4-chlorocatechol degradation in an organism or community that the file does not name
Subsystem of MJR8396C (wtscott31/megasphaera-mjr8396c-gem), a genome-scale metabolic model of an organism or community that the file does not name. It holds 3 reactions and 2 genes.

reaction | equation | compartment | EC | gene rule | PMID
rxn02141_c0: 3-oxoadipate:NAD+ oxidoreductase | H+ + NADH + Maleylacetate => NAD + 3-Oxoadipate | cytosol | 1.3.1.32 | KQ958206_1_13 or KQ958207_1_45 | -
rxn02142_c0: 3-oxoadipate:NADP+ oxidoreductase | H+ + NADPH + Maleylacetate => NADP + 3-Oxoadipate | cytosol | 1.3.1.32 | KQ958206_1_13 or KQ958207_1_45 | -
rxn16086_c0: maleylacetate reductase | H+ + NADH + 5-Methylmaleylacetate => NAD + 2-Methyl-3-oxoadipate | cytosol | 1.3.1.32 | KQ958206_1_13 or KQ958207_1_45 | -

Genes: KQ958206_1_13, KQ958207_1_45